One subsystem of AGORA 1.03 Leminorella grimontii ATCC 33999 = DSM 5078, a genome-scale metabolic model of Leminorella grimontii ATCC 33999 = DSM 5078: 3 reactions and 3 genes.

- CO2 + H2O <=> H+ + Bicarbonate in the cytosol. Carboxylic Acid Dissociation, encoded by g.206563.CDS.2116 or g.206563.CDS.1883.
- H2O + triphosphate(5-) => H+ + phosphate + Diphosphate in the cytosol. Inorganic Triphosphatase (EC 3.6.1.25), no gene assigned.
- Hydrogen peroxide + methanol => formaldehyde + 2 H2O in the cytosol. Peroxidase (Multiple Substrates) (EC 1.11.1.21, 1.11.1.6, 1.11.1.7), encoded by g.206563.CDS.1223.

Genes: g.206563.CDS.2116, g.206563.CDS.1883, g.206563.CDS.1223

Subsystem: Miscellaneous